Biotin metabolism in Ehrlichia muris AS145
Subsystem of KBase model GCF_000508225.1, a genome-scale metabolic model of Ehrlichia muris AS145. It holds 3 reactions and 3 genes.
The model file names no subsystems; reactions are grouped by the subsystem or pathway that their identifiers have in BiGG, VMH, KEGG or MetaCyc, so a group may be only a fragment of its pathway.

reaction | equation | compartment | EC | gene rule | PMID
rxn02297_c0: 6-Carboxyhexanoyl-CoA:L-alanine C-carboxyhexanoyltransferase (decarboxylating) | L-Alanine + H+ + Pimeloyl-CoA => CoA + CO2 + 8-Amino-7-oxononanoate | cytosol | 2.3.1.47 | MR76_RS00810 | -
rxn02312_c0: S-Adenosyl-L-methionine:8-amino-7-oxononanoate aminotransferase | S-Adenosyl-L-methionine + 8-Amino-7-oxononanoate <=> 7-8-Diaminononanoate + S-Adenosyl-4-methylthio-2-oxobutanoate | cytosol | 2.6.1.62 | MR76_RS01940 | -
rxn02277_c0: 7,8-Diaminononanoate:carbon-dioxide cyclo-ligase | ATP + CO2 + 7-8-Diaminononanoate => ADP + Phosphate + 3 H+ + Dethiobiotin | cytosol | 6.3.3.3 | MR76_RS04295 | -

Genes: MR76_RS01940, MR76_RS04295, MR76_RS00810